1009464.3 (emmamglass/bacterialvaginosis_interactions): Carbon fixation in photosynthetic organisms
Organism: Gardnerella vaginalis HMP9231
3 reactions and 4 genes.
The model file names no subsystems; reactions are grouped by the subsystem or pathway that their identifiers have in BiGG, VMH, KEGG or MetaCyc, so a group may be only a fragment of its pathway.
The model names genes by KEGG entries, such as gvh:HMPREF9231_0780. These are probably homologs, not this organism's own genes.

- D-fructose-6-phosphate + Glyceraldehyde3-phosphate <-> D-Xylulose5-phosphate + D-Erythrose4-phosphate in the cytosol. Transketolase, Putative (EC 2.2.1.1), encoded by gvh:HMPREF9231_0780 or apv:Apar_0129.
- Glycerone-phosphate + D-Erythrose4-phosphate <-> Sedoheptulose 1,7-bisphosphate in the cytosol. Sedoheptulose 1,7-Bisphosphate D-Glyceraldehyde-3-Phosphate-Lyase (EC 4.1.2.-, 4.1.2.13), encoded by gvh:HMPREF9231_1338.
- 6-O-phosphonato-beta-D-fructofuranose + Phosphate -> H2O + Acetylphosphate + D-Erythrose4-phosphate in the cytosol. D-fructose-6-phosphate D-erythrose-4-phosphate-lyase (adding phosphate, acetyl-phosphate-forming) (EC 4.1.2.22), encoded by gvg:HMPREF0421_20576.

Genes: gvh:HMPREF9231_0780, apv:Apar_0129, gvg:HMPREF0421_20576, gvh:HMPREF9231_1338